Lla_GSM (Fxe/biomodels): Nucleotide sugars metabolism
Organism: an organism or community that the file does not name
4 reactions.

1. rmlA (rmlA_1)
   dTTP + D-glucose 1-phosphate ⇌ dTDP-glucose + diphosphate  (cytoplasm)

2. rmlB (rmlB_1)
   dTDP-glucose → dTDP-4-dehydro-6-deoxy-D-glucose + H2O  (cytoplasm)

3. cpsM (cpsM_1)
   dTDP-4-dehydro-6-deoxy-D-glucose → dTDP-4-dehydro-6-deoxy-L-mannose  (cytoplasm)

4. rmlC (rmlC_1)
   dTDP-4-dehydro-6-deoxy-L-mannose + H(+) + NADPH ⇌ dTDP-rhamnose + NADP(+)  (cytoplasm)